A KEGG organism pathway
Organism: Caballeronia sp. SBC2 (Prokaryotes > Bacteria > Betaproteobacteria > Caballeronia) (part 3 of 3)
Projected from a reference pathway through KEGG orthologs, so not all of it need apply to this organism.

[Further reactions]
  Androstenedione <=> Androsta-1,4-diene-3,17-dione. Androstenedione + Acceptor <=> Androsta-1,4-diene-3,17-dione + Reduced acceptor (R09884, EC 1.3.99.4). Catalysed by 3-oxosteroid 1-dehydrogenase: kstD (SBC2_48750).
  Androsta-1,4-diene-3,17-dione <=> 9alpha-Hydroxyandrosta-1,4-diene-3,17-dione. Androsta-1,4-diene-3,17-dione + 2 Reduced ferredoxin + 2 H+ + Oxygen <=> 9alpha-Hydroxyandrosta-1,4-diene-3,17-dione + 2 Oxidized ferredoxin + H2O (R09860, EC 1.14.15.30). Catalysed by 3-ketosteroid 9alpha-monooxygenase subunit A: kshA (SBC2_48980); 3-ketosteroid 9alpha-monooxygenase subunit B: kshB_1 (SBC2_48790).
  3-Hydroxy-9,10-secoandrosta-1,3,5(10)-triene-9,17-dione <=> 3,4-Dihydroxy-9,10-secoandrosta-1,3,5(10)-triene-9,17-dione. 3-Hydroxy-9,10-secoandrosta-1,3,5(10)-triene-9,17-dione + Reduced FMN + Oxygen <=> 3,4-Dihydroxy-9,10-secoandrosta-1,3,5(10)-triene-9,17-dione + FMN + H2O (R09819, EC 1.14.14.12). Catalysed by 3-hydroxy-9,10-secoandrosta-1,3,5(10)-triene-9,17-dione monooxygenase: hsaA_1 (SBC2_48740).
  3,4-Dihydroxy-9,10-secoandrosta-1,3,5(10)-triene-9,17-dione <=> 3-Hydroxy-5,9,17-trioxo-4,5:9,10-disecoandrosta-1(10),2-dien-4-oate. 3,4-Dihydroxy-9,10-secoandrosta-1,3,5(10)-triene-9,17-dione + Oxygen <=> 3-Hydroxy-5,9,17-trioxo-4,5:9,10-disecoandrosta-1(10),2-dien-4-oate (R04597, EC 1.13.11.25). Catalysed by 3,4-dihydroxy-9,10-secoandrosta-1,3,5(10)-triene-9,17-dione 4,5-dioxygenase: hsaC (SBC2_48810).
  Links 3-Hydroxy-5,9,17-trioxo-4,5:9,10-disecoandrosta-1(10),2-dien-4-oate and 3-[(3aS,4S,7aS)-7a-Methyl-1,5-dioxo-octahydro-1H-inden-4-yl]propanoate. 3-Hydroxy-5,9,17-trioxo-4,5:9,10-disecoandrosta-1(10),2-dien-4-oate + H2O <=> 3-[(3aS,4S,7aS)-7a-Methyl-1,5-dioxo-octahydro-1H-inden-4-yl]propanoate + (2Z,4Z)-2-Hydroxyhexa-2,4-dienoate (R09883, EC 3.7.1.17). Catalysed by 4,5:9,10-diseco-3-hydroxy-5,9,17-trioxoandrosta-1(10),2-diene-4-oate hydrolase: mhpC (SBC2_49060).
  3-[(3aS,4S,7aS)-7a-Methyl-1,5-dioxo-octahydro-1H-inden-4-yl]propanoate <=> 3-[(3aS,4S,7aS)-7a-Methyl-1,5-dioxo-octahydro-1H-inden-4-yl]propanoyl-CoA. ATP + 3-[(3aS,4S,7aS)-7a-Methyl-1,5-dioxo-octahydro-1H-inden-4-yl]propanoate + CoA <=> AMP + Diphosphate + 3-[(3aS,4S,7aS)-7a-Methyl-1,5-dioxo-octahydro-1H-inden-4-yl]propanoyl-CoA (R10769, EC 6.2.1.41). Catalysed by HIP---CoA ligase: fadD3_3 (SBC2_48800).
  3-[(3aS,4S,7aS)-7a-Methyl-1,5-dioxo-octahydro-1H-inden-4-yl]propanoyl-CoA <=> 3-[(3aS,4S,5R,7aS)-5-Hydroxy-7a-methyl-1-oxooctahydro-1H-inden-4-yl]propanoyl-CoA (R13475, EC 1.1.-.-). Catalysed by hydroxylacyl dehydrogenase: bacC_2 (SBC2_48930).
  Testosterone <=> Androstenedione. Testosterone + NADP+ <=> Androstenedione + NADPH + H+ (R01838, EC 1.1.1.51). Catalysed by 3(or 17)beta-hydroxysteroid dehydrogenase: SBC2_48780.
  (S)-Lactaldehyde <=> (S)-Lactate. (S)-Lactaldehyde + NAD+ + H2O <=> (S)-Lactate + NADH + H+ (R01446, EC 1.2.1.22). Catalysed by lactaldehyde dehydrogenase / glycolaldehyde dehydrogenase: aldA.
  L-Rhamnofuranose <=> L-Rhamnono-1,4-lactone. L-Rhamnofuranose + NAD+ <=> L-Rhamnono-1,4-lactone + NADH + H+ (R03942, EC 1.1.1.173). Catalysed by L-rhamnose 1-dehydrogenase: SBC2_60260.
  L-Rhamnonate <=> 2-Dehydro-3-deoxy-L-rhamnonate. L-Rhamnonate <=> 2-Dehydro-3-deoxy-L-rhamnonate + H2O (R03774, EC 4.2.1.90). Catalysed by L-rhamnonate dehydratase: rhmD_2 (SBC2_60250).
  2-Dehydro-3-deoxy-L-rhamnonate <=> 2,4-Diketo-3-deoxy-L-fuconate. 2-Dehydro-3-deoxy-L-rhamnonate + NAD+ <=> 2,4-Diketo-3-deoxy-L-fuconate + NADH + H+ (R11339, EC 1.1.1.401). Catalysed by 2-dehydro-3-deoxy-L-rhamnonate dehydrogenase (NAD+): LRA5 (SBC2_60230).
  (4R,7R)-4-Isopropenyl-7-methyl-2-oxo-oxepanone <=> (3R)-6-Hydroxy-3-isopropenyl-heptanoate. (4R,7R)-4-Isopropenyl-7-methyl-2-oxo-oxepanone + H2O <=> (3R)-6-Hydroxy-3-isopropenyl-heptanoate (R06390, EC 3.1.1.83). Catalysed by epsilon-lactone hydrolase: aes_1 (SBC2_03610), mlhB (SBC2_64000), aes_5 (SBC2_69740), aes_6 (SBC2_76110).
  epsilon-Caprolactone <=> 6-Hydroxyhexanoic acid. epsilon-Caprolactone + H2O <=> 6-Hydroxyhexanoic acid (R03751, EC 3.1.1.17, 3.1.1.83). Catalysed by gluconolactonase: gnl_1, gnl_2, gnl_3, gnl_4; epsilon-lactone hydrolase: aes_1, mlhB, aes_5, aes_6.
  6-Hydroxyhexanoic acid <=> Adipate semialdehyde. 6-Hydroxyhexanoic acid + NADP+ <=> Adipate semialdehyde + NADPH + H+ (R05231, EC 1.1.1.2). Catalysed by alcohol dehydrogenase (NADP+): SBC2_37080.
  4-Hydroxyphenylacetate <=> 3,4-Dihydroxyphenylacetate. 4-Hydroxyphenylacetate + Oxygen + NADH + H+ <=> 3,4-Dihydroxyphenylacetate + NAD+ + H2O (R02698, EC 1.14.14.9). Catalysed by 4-hydroxyphenylacetate 3-monooxygenase: hpaH (SBC2_49520); flavin reductase (NADH): hpaC_3 (SBC2_51660), hpaC_4 (SBC2_82000).
  N-Succinyl-LL-2,6-diaminoheptanedioate <=> LL-2,6-Diaminoheptanedioate. N-Succinyl-LL-2,6-diaminoheptanedioate + H2O <=> Succinate + LL-2,6-Diaminoheptanedioate (R02734, EC 3.5.1.18). Catalysed by succinyl-diaminopimelate desuccinylase: dapE_1 (SBC2_14370), argE_2 (SBC2_65790).
  LL-2,6-Diaminoheptanedioate <=> meso-2,6-Diaminoheptanedioate (R02735, EC 5.1.1.7). Catalysed by diaminopimelate epimerase: dapF (SBC2_00840).
  meso-2,6-Diaminoheptanedioate <=> L-Lysine. meso-2,6-Diaminoheptanedioate <=> L-Lysine + CO2 (R00451, EC 4.1.1.20). Catalysed by diaminopimelate decarboxylase: lysA (SBC2_32450).
  2-Carboxy-2,5-dihydro-5-oxofuran-2-acetate <=> 3-Carboxy-cis,cis-muconate (R03307, EC 5.5.1.2). Catalysed by 3-carboxy-cis,cis-muconate cycloisomerase: pcaB_1 (SBC2_22520), pcaB_2 (SBC2_69430).
  2-Carboxy-2,5-dihydro-5-oxofuran-2-acetate <=> 2-Oxo-2,3-dihydrofuran-5-acetate. 2-Carboxy-2,5-dihydro-5-oxofuran-2-acetate <=> 2-Oxo-2,3-dihydrofuran-5-acetate + CO2 (R03470, EC 4.1.1.44). Catalysed by 4-carboxymuconolactone decarboxylase: SBC2_22500, SBC2_34130, SBC2_45250, SBC2_50560.
  3-Hydroxy-3-(4-methylpent-3-en-1-yl)glutaryl-CoA <=> 7-Methyl-3-oxo-6-octenoyl-CoA. 3-Hydroxy-3-(4-methylpent-3-en-1-yl)glutaryl-CoA <=> 7-Methyl-3-oxo-6-octenoyl-CoA + Acetate (R08090, EC 4.1.3.4). Catalysed by hydroxymethylglutaryl-CoA lyase: liuE (SBC2_01680), yngG_1 (SBC2_44830), yngG_2 (SBC2_46990), yngG_3 (SBC2_64160).
  7-Methyl-3-oxo-6-octenoyl-CoA <=> 5-Methylhex-4-enoyl-CoA + Acetyl-CoA. 7-Methyl-3-oxo-6-octenoyl-CoA + CoA <=> 5-Methylhex-4-enoyl-CoA + Acetyl-CoA (R08091, EC 2.3.1.16). Catalysed by acetyl-CoA acyltransferase: fadA_2, pcaF_2, fadA_3, fadA_1.
  (2E)-5-Methylhexa-2,4-dienoyl-CoA <=> 3-Hydroxy-5-methylhex-4-enoyl-CoA. (2E)-5-Methylhexa-2,4-dienoyl-CoA + H2O <=> 3-Hydroxy-5-methylhex-4-enoyl-CoA (R08093, EC 4.2.1.17). Catalysed by enoyl-CoA hydratase: echA8_1.
  5-Methyl-3-oxo-4-hexenoyl-CoA <=> 3-Methylcrotonyl-CoA. 5-Methyl-3-oxo-4-hexenoyl-CoA + CoA <=> 3-Methylcrotonyl-CoA + Acetyl-CoA (R08095, EC 2.3.1.16). Catalysed by acetyl-CoA acyltransferase: fadA_2, pcaF_2, fadA_3, fadA_1.
  (S)-4-Hydroxymandelate <=> 4-Hydroxyphenylglyoxylate. (S)-4-Hydroxymandelate + Acceptor <=> 4-Hydroxyphenylglyoxylate + Reduced acceptor (R04160, EC 1.1.99.31). Catalysed by (S)-mandelate dehydrogenase: mdlB (SBC2_42390).
  4-Hydroxyphenylglyoxylate <=> 4-Hydroxybenzaldehyde. 4-Hydroxyphenylglyoxylate <=> 4-Hydroxybenzaldehyde + CO2 (R02672, EC 4.1.1.7). Catalysed by benzoylformate decarboxylase: mdlC (SBC2_49140).
  2-Chloromaleylacetate <=> 2-Maleylacetate. 2-Chloromaleylacetate + NADH <=> 2-Maleylacetate + NAD+ + Cl- (R05355, EC 1.3.1.32). Catalysed by maleylacetate reductase: tfdF_1, tfdF_2.
  2-Aminoethylphosphonate <=> Phosphonoacetaldehyde. 2-Aminoethylphosphonate + Pyruvate <=> Phosphonoacetaldehyde + L-Alanine (R04152, EC 2.6.1.37). Catalysed by 2-aminoethylphosphonate-pyruvate transaminase: phnW_1 (SBC2_17310), phnW_3 (SBC2_67620).
  O-Phospho-L-serine <=> 3-Phosphonooxypyruvate. O-Phospho-L-serine + 2-Oxoglutarate <=> 3-Phosphonooxypyruvate + L-Glutamate (R04173, EC 2.6.1.52). Catalysed by phosphoserine aminotransferase: serC_1 (SBC2_26890), serC_2 (SBC2_29460).
  2,3,4,5-Tetrahydrodipicolinate <=> (2S,4S)-4-Hydroxy-2,3,4,5-tetrahydrodipicolinate. 2,3,4,5-Tetrahydrodipicolinate + NAD+ + H2O <=> (2S,4S)-4-Hydroxy-2,3,4,5-tetrahydrodipicolinate + NADH + H+ (R04198, EC 1.17.1.8). Catalysed by 4-hydroxy-tetrahydrodipicolinate reductase: dapB (SBC2_05180).
  2,3,4,5-Tetrahydrodipicolinate <=> (2S,4S)-4-Hydroxy-2,3,4,5-tetrahydrodipicolinate. 2,3,4,5-Tetrahydrodipicolinate + NADP+ + H2O <=> (2S,4S)-4-Hydroxy-2,3,4,5-tetrahydrodipicolinate + NADPH + H+ (R04199, EC 1.17.1.8). Catalysed by 4-hydroxy-tetrahydrodipicolinate reductase: dapB.
  3-Chloro-cis,cis-muconate <=> Protoanemonin. 3-Chloro-cis,cis-muconate <=> Protoanemonin + Hydrochloric acid + CO2 (R05390, EC 5.5.1.1). Catalysed by muconate cycloisomerase: catB_1, catB_2, catB_3.
  Protoanemonin <=> cis-Acetylacrylate. Protoanemonin + H2O <=> cis-Acetylacrylate (R05510, EC 3.1.1.45). Catalysed by carboxymethylenebutenolidase: clcD_1 (SBC2_01200), clcD_2 (SBC2_36410), SBC2_56830, SBC2_81830.
  2-Bromomaleylacetate <=> 2-Maleylacetate. 2-Bromomaleylacetate + NADH + H+ <=> 2-Maleylacetate + NAD+ + Bromide (R07781, EC 1.3.1.32). Catalysed by maleylacetate reductase: tfdF_1, tfdF_2.
  2,3,4,5-Tetrahydrodipicolinate <=> N-Succinyl-2-L-amino-6-oxoheptanedioate. Succinyl-CoA + 2,3,4,5-Tetrahydrodipicolinate + H2O <=> CoA + N-Succinyl-2-L-amino-6-oxoheptanedioate (R04365, EC 2.3.1.117). Catalysed by 2,3,4,5-tetrahydropyridine-2,6-dicarboxylate N-succinyltransferase: dapD (SBC2_14390).
  N-Succinyl-LL-2,6-diaminoheptanedioate <=> N-Succinyl-2-L-amino-6-oxoheptanedioate. N-Succinyl-LL-2,6-diaminoheptanedioate + 2-Oxoglutarate <=> N-Succinyl-2-L-amino-6-oxoheptanedioate + L-Glutamate (R04475, EC 2.6.1.17). Catalysed by acetylornithine/N-succinyldiaminopimelate aminotransferase: argD (SBC2_07730); N-succinyldiaminopimelate aminotransferase: dapL (SBC2_14400).
  4-Carboxy-4-hydroxy-2-oxoadipate <=> (1E,3E)-4-Hydroxybuta-1,3-diene-1,2,4-tricarboxylate. 4-Carboxy-4-hydroxy-2-oxoadipate <=> (1E)-4-Oxobut-1-ene-1,2,4-tricarboxylate + H2O (R04478, EC 4.2.1.83). Catalysed by 4-oxalmesaconate hydratase: ligJ_2 (SBC2_60860).
  cis-4-Carboxymethylenebut-2-en-4-olide <=> 2-Maleylacetate. cis-4-Carboxymethylenebut-2-en-4-olide + H2O <=> 2-Maleylacetate (R03893, EC 3.1.1.45). Catalysed by carboxymethylenebutenolidase: clcD_1, clcD_2, SBC2_56830, SBC2_81830.
  Ethanol <=> Acetaldehyde. Ethanol + 2 Ferricytochrome c <=> 2 Ferrocytochrome c + Acetaldehyde + 2 H+ (R05198, EC 1.1.2.8). Catalysed by alcohol dehydrogenase (cytochrome c): qbdA (SBC2_61100).
  2-Chloroethanol <=> Chloroacetaldehyde. 2-Chloroethanol + 2 Ferricytochrome c <=> Chloroacetaldehyde + 2 Ferrocytochrome c + 2 H+ (R05285, EC 1.1.2.8). Catalysed by alcohol dehydrogenase (cytochrome c): qbdA.
  Chloroacetaldehyde <=> Chloroacetic acid. Chloroacetaldehyde + NAD+ + H2O <=> Chloroacetic acid + NADH + H+ (R05286, EC 1.2.1.3). Catalysed by aldehyde dehydrogenase (NAD+): puuC_1, betB_1, puuC_2, ald_2, ald_3, tgnC_2, puuC_3, betB_3.
  Chloroacetic acid <=> Glycolate. Chloroacetic acid + H2O <=> Glycolate + Hydrochloric acid (R05287, EC 3.8.1.2, 3.8.1.3). Catalysed by 2-haloacid dehalogenase: SBC2_14130, SBC2_31540, hdl_IVa (SBC2_40030), dehH2_2 (SBC2_48130), dehH2_3 (SBC2_49810), SBC2_66580, SBC2_66590; haloacetate dehalogenase: SBC2_01640, dehH1 (SBC2_70470).
  4-Methylmuconolactone <=> 3-Methyl-cis,cis-hexadienedioate (R05300, EC 5.5.1.1). Catalysed by muconate cycloisomerase: catB_1, catB_2, catB_3.
  trans-3-Chloro-2-propene-1-ol <=> trans-3-Chloroallyl aldehyde. trans-3-Chloro-2-propene-1-ol + NAD+ <=> trans-3-Chloroallyl aldehyde + NADH + H+ (R05233, EC 1.1.1.1). Catalysed by alcohol dehydrogenase: adhT_1; S-(hydroxymethyl)glutathione dehydrogenase / alcohol dehydrogenase: flhA_1; alcohol dehydrogenase, propanol-preferring: adhT_2, adhT_3, adhA.
  trans-3-Chloroallyl aldehyde <=> trans-3-Chloroacrylic acid. trans-3-Chloroallyl aldehyde + H2O <=> trans-3-Chloroacrylic acid + 2 H+ (R05237, EC 1.2.1.3). Catalysed by aldehyde dehydrogenase (NAD+): puuC_1, betB_1, puuC_2, ald_2, ald_3, tgnC_2, puuC_3, betB_3.
  cis-3-Chloro-2-propene-1-ol <=> cis-3-Chloroallyl aldehyde. cis-3-Chloro-2-propene-1-ol + NAD+ <=> cis-3-Chloroallyl aldehyde + NADH + H+ (R05234, EC 1.1.1.1). Catalysed by alcohol dehydrogenase: adhT_1; S-(hydroxymethyl)glutathione dehydrogenase / alcohol dehydrogenase: flhA_1; alcohol dehydrogenase, propanol-preferring: adhT_2, adhT_3, adhA.
  cis-3-Chloroallyl aldehyde <=> cis-3-Chloroacrylic acid. cis-3-Chloroallyl aldehyde + H2O <=> cis-3-Chloroacrylic acid + 2 H+ (R05238, EC 1.2.1.3). Catalysed by aldehyde dehydrogenase (NAD+): puuC_1, betB_1, puuC_2, ald_2, ald_3, tgnC_2, puuC_3, betB_3.
  Benzoylacetyl-CoA <=> Benzoyl-CoA. Benzoylacetyl-CoA + CoA <=> Benzoyl-CoA + Acetyl-CoA (R05506, EC 2.3.1.16). Catalysed by acetyl-CoA acyltransferase: fadA_2, pcaF_2, fadA_3, fadA_1.
  3-(3-Hydroxyphenyl)propanoic acid <=> 3-(2,3-Dihydroxyphenyl)propanoate. 3-(3-Hydroxyphenyl)propanoic acid + Oxygen + NADH + H+ <=> 3-(2,3-Dihydroxyphenyl)propanoate + H2O + NAD+ (R06786, EC 1.14.13.127). Catalysed by 3-(3-hydroxy-phenyl)propionate hydroxylase: mhpA_1.
  Phenylpropanoate <=> cis-3-(Carboxy-ethyl)-3,5-cyclo-hexadiene-1,2-diol. Phenylpropanoate + Oxygen + NADH + H+ <=> cis-3-(Carboxy-ethyl)-3,5-cyclo-hexadiene-1,2-diol + NAD+ (R06782, EC 1.14.12.19). Catalysed by 3-phenylpropionate/trans-cinnamate dioxygenase ferredoxin reductase component: andAa_1, andAa_2, cmtAa; 3-phenylpropionate/trans-cinnamate dioxygenase ferredoxin component: doxA_1, doxA_2, nagAb_2.
  4-Chlorocatechol <=> 3-Chloro-cis,cis-muconate. 4-Chlorocatechol + Oxygen <=> 3-Chloro-cis,cis-muconate (R04258, EC 1.13.11.1). Catalysed by catechol 1,2-dioxygenase: catA2, clcA_2, catA1.
  Lactoyl-CoA <=> (S)-Lactate. Lactoyl-CoA + Acetate <=> (S)-Lactate + Acetyl-CoA (R05508, EC 2.8.3.1). Catalysed by propionate CoA-transferase: SBC2_50770, SBC2_61820, carA_2 (SBC2_74220).
  cis-2-Chloro-4-carboxymethylenebut-2-en-1,4-olide <=> 2-Chloromaleylacetate. cis-2-Chloro-4-carboxymethylenebut-2-en-1,4-olide + H2O <=> 2-Chloromaleylacetate (R05511, EC 3.1.1.45). Catalysed by carboxymethylenebutenolidase: clcD_1, clcD_2, SBC2_56830, SBC2_81830.
  trans-4-Carboxymethylenebut-2-en-4-olide <=> 2-Maleylacetate. trans-4-Carboxymethylenebut-2-en-4-olide + H2O <=> 2-Maleylacetate (R06838, EC 3.1.1.45). Catalysed by carboxymethylenebutenolidase: clcD_1, clcD_2, SBC2_56830, SBC2_81830.
  Biuret <=> Urea-1-carboxylate. Biuret + H2O <=> Urea-1-carboxylate + Ammonia (R05563, EC 3.5.1.84). Catalysed by biuret amidohydrolase: rutB_1 (SBC2_35050).
  D-Mannonate <=> 2-Dehydro-3-deoxy-D-gluconate. D-Mannonate <=> 2-Dehydro-3-deoxy-D-gluconate + H2O (R05606, EC 4.2.1.8). Catalysed by mannonate dehydratase: uxuA (SBC2_17990); mannonate dehydratase: SBC2_47110.
  N-Cyclohexylformamide <=> Cyclohexyl isocyanide. N-Cyclohexylformamide <=> Cyclohexyl isocyanide + H2O (R05771, EC 4.2.1.103). Catalysed by cyclohexyl-isocyanide hydratase: inhA_2 (SBC2_66130).
  (4S,7R)-4-Isopropenyl-7-methyl-2-oxo-oxepanone <=> (3S)-6-Hydroxy-3-isopropenyl-heptanoate. (4S,7R)-4-Isopropenyl-7-methyl-2-oxo-oxepanone + H2O <=> (3S)-6-Hydroxy-3-isopropenyl-heptanoate (R06392, EC 3.1.1.83). Catalysed by epsilon-lactone hydrolase: aes_1, mlhB, aes_5, aes_6.
  2,5-Dichloro-carboxymethylenebut-2-en-4-olide <=> 2,5-Dichloro-4-oxohex-2-enedioate. 2,5-Dichloro-carboxymethylenebut-2-en-4-olide + H2O <=> 2,5-Dichloro-4-oxohex-2-enedioate (R06835, EC 3.1.1.45). Catalysed by carboxymethylenebutenolidase: clcD_1, clcD_2, SBC2_56830, SBC2_81830.
  2,5-Dichloro-4-oxohex-2-enedioate <=> 2-Chloro-3-oxoadipate. 2,5-Dichloro-4-oxohex-2-enedioate + 2 NADH + 2 H+ <=> 2-Chloro-3-oxoadipate + Hydrochloric acid + 2 NAD+ (R06848, EC 1.3.1.32). Catalysed by maleylacetate reductase: tfdF_1, tfdF_2.
  1-Hydroxymethylnaphthalene <=> 1-Naphthaldehyde. 1-Hydroxymethylnaphthalene + NAD+ <=> 1-Naphthaldehyde + NADH + H+ (R06917, EC 1.1.1.1). Catalysed by alcohol dehydrogenase: adhT_1; S-(hydroxymethyl)glutathione dehydrogenase / alcohol dehydrogenase: flhA_1; alcohol dehydrogenase, propanol-preferring: adhT_2, adhT_3, adhA.
  (2-Naphthyl)methanol <=> 2-Naphthaldehyde. (2-Naphthyl)methanol + NAD+ <=> 2-Naphthaldehyde + NADH + H+ (R06927, EC 1.1.1.1). Catalysed by alcohol dehydrogenase: adhT_1; S-(hydroxymethyl)glutathione dehydrogenase / alcohol dehydrogenase: flhA_1; alcohol dehydrogenase, propanol-preferring: adhT_2, adhT_3, adhA.
  2-Phenylacetamide <=> Phenylacetic acid. 2-Phenylacetamide + H2O <=> Phenylacetic acid + Ammonia (R02540, EC 3.5.1.4). Catalysed by amidase: nylA, aam_1, gatA_2, gatA_3.
  Phenylacetonitrile <=> Phenylacetic acid. Phenylacetonitrile + 2 H2O <=> Phenylacetic acid + Ammonia (R07855, EC 3.5.5.1). Catalysed by nitrilase: nitA_1 (SBC2_44070), nitA_2 (SBC2_67270).
  (S)-Mandelate <=> alpha-Oxo-benzeneacetic acid. (S)-Mandelate + FMN <=> alpha-Oxo-benzeneacetic acid + Reduced FMN (R07664, EC 1.1.99.31). Catalysed by (S)-mandelate dehydrogenase: mdlB.
  alpha-Oxo-benzeneacetic acid <=> Benzaldehyde. alpha-Oxo-benzeneacetic acid <=> Benzaldehyde + CO2 (R01764, EC 4.1.1.7). Catalysed by benzoylformate decarboxylase: mdlC.
  Thiobenzamide <=> Thiobenzamide S-oxide. Thiobenzamide + Oxygen + NADPH + H+ <=> Thiobenzamide S-oxide + NADP+ + H2O (R07836, EC 1.14.13.-). Catalysed by monooxygenase: ethA (SBC2_69780).
  Thiobenzamide S-oxide <=> Thiobenzamide S,S-dioxide. Thiobenzamide S-oxide + NADPH + H+ + Oxygen <=> Thiobenzamide S,S-dioxide + NADP+ + H2O (R07837, EC 1.14.13.-). Catalysed by monooxygenase: ethA.
  Benzonitrile <=> Benzoate. Benzonitrile + 2 H2O <=> Benzoate + Ammonia (R05591, EC 3.5.5.1). Catalysed by nitrilase: nitA_1, nitA_2.
  Benzamide <=> Benzoate. Benzamide + H2O <=> Benzoate + Ammonia (R05590, EC 3.5.1.4). Catalysed by amidase: nylA, aam_1, gatA_2, gatA_3.
  Trinitrotoluene <=> 4-Hydroxylamino-2,6-dinitrotoluene. Trinitrotoluene + 2 NADPH + 2 H+ <=> 4-Hydroxylamino-2,6-dinitrotoluene + 2 NADP+ + H2O (R08014, EC 1.-.-.-). Catalysed by N-ethylmaleimide reductase: nemA_1 (SBC2_36460), nemA_2 (SBC2_41800).
  2,4-Diamino-6-nitrotoluene <=> 2,4-Diamino-6-hydroxylaminotoluene (R08034, EC 1.12.99.6). Catalysed by hydrogenase large subunit: SBC2_18030; hydrogenase small subunit: SBC2_18020.
  Trinitrotoluene <=> 4-Hydroxylamino-2,6-dinitrotoluene. Trinitrotoluene + 2 NADH + 2 H+ <=> 4-Hydroxylamino-2,6-dinitrotoluene + 2 NAD+ + H2O (R08017, EC 1.-.-.-). Catalysed by N-ethylmaleimide reductase: nemA_1, nemA_2.
  Trinitrotoluene <=> 2-Hydroxylamino-4,6-dinitrotoluene. Trinitrotoluene + 2 NADH + 2 H+ <=> 2-Hydroxylamino-4,6-dinitrotoluene + 2 NAD+ + H2O (R08042, EC 1.-.-.-). Catalysed by N-ethylmaleimide reductase: nemA_1, nemA_2.
  Links (R)-(+)-Citronellal and Citronellate. (R)-(+)-Citronellal + NAD+ + H2O <=> Citronellate + NADH + H+ (R08087, EC 1.2.1.-). Catalysed by citronellol/citronellal dehydrogenase: SBC2_70360.
  Links (S)-(-)-Citronellal and Citronellate. (S)-(-)-Citronellal + NAD+ + H2O <=> Citronellate + NADH + H+ (R08096, EC 1.2.1.-). Catalysed by citronellol/citronellal dehydrogenase: SBC2_70360.
  2-Fluorobenzoate <=> 2-Fluorocyclohexadiene-cis,cis-1,2-diol-1-carboxylate. 2-Fluorobenzoate + NADH + H+ + Oxygen <=> 2-Fluorocyclohexadiene-cis,cis-1,2-diol-1-carboxylate + NAD+ (R08100, EC 1.14.12.10). Catalysed by benzoate/toluate 1,2-dioxygenase subunit alpha: cbdA; benzoate/toluate 1,2-dioxygenase subunit beta: cbdB; benzoate/toluate 1,2-dioxygenase reductase component: benC.
  2-Fluorobenzoate <=> 6-Fluorocyclohexadiene-cis,cis-1,2-diol-1-carboxylate. 2-Fluorobenzoate + NADH + H+ + Oxygen <=> 6-Fluorocyclohexadiene-cis,cis-1,2-diol-1-carboxylate + NAD+ (R08101, EC 1.14.12.10). Catalysed by benzoate/toluate 1,2-dioxygenase subunit alpha: cbdA; benzoate/toluate 1,2-dioxygenase subunit beta: cbdB; benzoate/toluate 1,2-dioxygenase reductase component: benC.
  3-Fluorocatechol <=> 2-Fluoro-cis,cis-muconate. 3-Fluorocatechol + Oxygen <=> 2-Fluoro-cis,cis-muconate (R08114, EC 1.13.11.1). Catalysed by catechol 1,2-dioxygenase: catA2, clcA_2, catA1.
  5-Fluoromuconolactone <=> 2-Maleylacetate. 5-Fluoromuconolactone + H2O <=> 2-Maleylacetate + Hydrofluoric acid (R08120, EC 3.1.1.45). Catalysed by carboxymethylenebutenolidase: clcD_1, clcD_2, SBC2_56830, SBC2_81830.
  4-Fluorocatechol <=> 3-Fluoro-cis,cis-muconate. 4-Fluorocatechol + Oxygen <=> 3-Fluoro-cis,cis-muconate (R08115, EC 1.13.11.1). Catalysed by catechol 1,2-dioxygenase: catA2, clcA_2, catA1.
  3-Fluoro-cis,cis-muconate <=> 4-Fluoromuconolactone (R08116, EC 5.5.1.1). Catalysed by muconate cycloisomerase: catB_1, catB_2, catB_3.
  4-Fluoromuconolactone <=> 2-Maleylacetate. 4-Fluoromuconolactone + H2O <=> 2-Maleylacetate + Hydrofluoric acid (R08121, EC 3.1.1.45). Catalysed by carboxymethylenebutenolidase: clcD_1, clcD_2, SBC2_56830, SBC2_81830.
  3-Fluorobenzoate <=> 3-Fluorocyclohexadiene-cis,cis-1,2-diol-1-carboxylate. 3-Fluorobenzoate + NADH + Oxygen + H+ <=> 3-Fluorocyclohexadiene-cis,cis-1,2-diol-1-carboxylate + NAD+ (R08108, EC 1.14.12.10). Catalysed by benzoate/toluate 1,2-dioxygenase subunit alpha: cbdA; benzoate/toluate 1,2-dioxygenase subunit beta: cbdB; benzoate/toluate 1,2-dioxygenase reductase component: benC.
  3-Fluorocyclohexadiene-cis,cis-1,2-diol-1-carboxylate <=> 3-Fluorocatechol. 3-Fluorocyclohexadiene-cis,cis-1,2-diol-1-carboxylate + NAD+ <=> 3-Fluorocatechol + NADH + CO2 + H+ (R08111, EC 1.3.1.25). Catalysed by dihydroxycyclohexadiene carboxylate dehydrogenase: SBC2_79750.
  3-Fluorobenzoate <=> 5-Fluorocyclohexadiene-cis,cis-1,2-diol-1-carboxylate. 3-Fluorobenzoate + NADH + H+ + Oxygen <=> 5-Fluorocyclohexadiene-cis,cis-1,2-diol-1-carboxylate + NAD+ (R08109, EC 1.14.12.10). Catalysed by benzoate/toluate 1,2-dioxygenase subunit alpha: cbdA; benzoate/toluate 1,2-dioxygenase subunit beta: cbdB; benzoate/toluate 1,2-dioxygenase reductase component: benC.
  5-Fluorocyclohexadiene-cis,cis-1,2-diol-1-carboxylate <=> 4-Fluorocatechol. 5-Fluorocyclohexadiene-cis,cis-1,2-diol-1-carboxylate + NAD+ <=> 4-Fluorocatechol + NADH + CO2 + H+ (R08112, EC 1.3.1.25). Catalysed by dihydroxycyclohexadiene carboxylate dehydrogenase: SBC2_79750.
  4-Fluorobenzoate <=> 4-Fluorocyclohexadiene-cis,cis-1,2-diol-1-carboxylate. 4-Fluorobenzoate + NADH + H+ + Oxygen <=> 4-Fluorocyclohexadiene-cis,cis-1,2-diol-1-carboxylate + NAD+ (R08110, EC 1.14.12.10). Catalysed by benzoate/toluate 1,2-dioxygenase subunit alpha: cbdA; benzoate/toluate 1,2-dioxygenase subunit beta: cbdB; benzoate/toluate 1,2-dioxygenase reductase component: benC.
  4-Fluorocyclohexadiene-cis,cis-1,2-diol-1-carboxylate <=> 4-Fluorocatechol. 4-Fluorocyclohexadiene-cis,cis-1,2-diol-1-carboxylate + NAD+ <=> 4-Fluorocatechol + NADH + CO2 + H+ (R08113, EC 1.3.1.25). Catalysed by dihydroxycyclohexadiene carboxylate dehydrogenase: SBC2_79750.
  L-Fucose <=> L-Fucono-1,5-lactone. L-Fucose + NAD+ <=> L-Fucono-1,5-lactone + NADH + H+ (R08926, EC 1.1.1.122). Catalysed by D-threo-aldose 1-dehydrogenase: pld1 (SBC2_54830).
  L-Fucono-1,5-lactone <=> L-Fuconate. L-Fucono-1,5-lactone + H2O <=> L-Fuconate (R10689, EC 3.1.1.120). Catalysed by L-fucono-1,5-lactonase: SBC2_54840.
  L-Fuconate <=> 2-Dehydro-3-deoxy-L-fuconate. L-Fuconate <=> 2-Dehydro-3-deoxy-L-fuconate + H2O (R03688, EC 4.2.1.68). Catalysed by L-fuconate dehydratase: SBC2_44520.
  2-Dehydro-3-deoxy-L-fuconate <=> 2,4-Diketo-3-deoxy-L-fuconate. 2-Dehydro-3-deoxy-L-fuconate + NAD+ <=> 2,4-Diketo-3-deoxy-L-fuconate + NADH + H+ (R10690, EC 1.1.1.434). Catalysed by 2-dehydro-3-deoxy-L-fuconate 4-dehydrogenase: SBC2_68120.
  Tetrachlorocatechol <=> Tetrachloro-cis,cis-muconate. Tetrachlorocatechol + Oxygen <=> Tetrachloro-cis,cis-muconate (R09134, EC 1.13.11.1). Catalysed by catechol 1,2-dioxygenase: catA2, clcA_2, catA1.
  2,3,5-Trichlorodienelactone <=> 2,3,5-Trichloromaleylacetate. 2,3,5-Trichlorodienelactone + H2O <=> 2,3,5-Trichloromaleylacetate (R09136, EC 3.1.1.45). Catalysed by carboxymethylenebutenolidase: clcD_1, clcD_2, SBC2_56830, SBC2_81830.
  2,3,5-Trichloromaleylacetate <=> 2,4-Dichloro-3-oxoadipate. 2,3,5-Trichloromaleylacetate + 2 NADH + 2 H+ <=> 2,4-Dichloro-3-oxoadipate + 2 NAD+ + Hydrochloric acid (R09137, EC 1.3.1.32). Catalysed by maleylacetate reductase: tfdF_1, tfdF_2.
  2,3,5-Trichloromaleylacetate <=> 2,4-Dichloro-3-oxoadipate. 2,3,5-Trichloromaleylacetate + 2 NADPH + 2 H+ <=> 2,4-Dichloro-3-oxoadipate + 2 NADP+ + Hydrochloric acid (R09138, EC 1.3.1.32). Catalysed by maleylacetate reductase: tfdF_1, tfdF_2.
  3-Chloro-2-methyldienelactone <=> 3-Chloro-2-methylmaleylacetate. 3-Chloro-2-methyldienelactone + H2O <=> 3-Chloro-2-methylmaleylacetate (R09220, EC 3.1.1.45). Catalysed by carboxymethylenebutenolidase: clcD_1, clcD_2, SBC2_56830, SBC2_81830.
  2-Chloro-5-methyl-cis-dienelactone <=> 2-Chloro-5-methylmaleylacetate. 2-Chloro-5-methyl-cis-dienelactone + H2O <=> 2-Chloro-5-methylmaleylacetate (R09222, EC 3.1.1.45). Catalysed by carboxymethylenebutenolidase: clcD_1, clcD_2, SBC2_56830, SBC2_81830.
  2-Chloro-5-methylmaleylacetate <=> 5-Methylmaleylacetate. 2-Chloro-5-methylmaleylacetate + NADH + H+ <=> 5-Methylmaleylacetate + NAD+ + Hydrochloric acid (R09223, EC 1.3.1.32). Catalysed by maleylacetate reductase: tfdF_1, tfdF_2.
  5-Methylmaleylacetate <=> 2-Methyl-3-oxoadipate. 5-Methylmaleylacetate + NADH + H+ <=> 2-Methyl-3-oxoadipate + NAD+ (R09224, EC 1.3.1.32). Catalysed by maleylacetate reductase: tfdF_1, tfdF_2.
  Ethanol <=> Acetaldehyde. Ethanol + Ubiquinone <=> Acetaldehyde + Ubiquinol (R09479, EC 1.1.5.5). Catalysed by alcohol dehydrogenase (quinone), cytochrome c subunit: SBC2_65710, SBC2_71690, SBC2_75680.
  1D-chiro-Inositol <=> 1-Keto-D-chiro-inositol. 1D-chiro-Inositol + NAD+ <=> 1-Keto-D-chiro-inositol + NADH + H+ (R09951, EC 1.1.1.369). Catalysed by myo-inositol 2-dehydrogenase / D-chiro-inositol 1-dehydrogenase: iolX, iolG_1.
  Epiandrosterone <=> 5alpha-Androstane-3,17-dione. Epiandrosterone + NAD+ <=> 5alpha-Androstane-3,17-dione + NADH + H+ (R09956, EC 1.1.1.51). Catalysed by 3(or 17)beta-hydroxysteroid dehydrogenase: SBC2_48780.
  5alpha-Androstane-3,17-dione <=> Androstenedione. 5alpha-Androstane-3,17-dione + Acceptor <=> Androstenedione + Reduced acceptor (R01834, EC 1.3.99.5). Catalysed by 3-oxo-5alpha-steroid 4-dehydrogenase: SBC2_48770.
  Dehydroepiandrosterone <=> 5-Androstene-3,17-dione. Dehydroepiandrosterone + NAD+ <=> 5-Androstene-3,17-dione + NADH + H+ (R09957, EC 1.1.1.51). Catalysed by 3(or 17)beta-hydroxysteroid dehydrogenase: SBC2_48780.
  5-Androstene-3,17-dione <=> Androstenedione (R09955, EC 5.3.3.1). Catalysed by steroid Delta-isomerase: ksi (SBC2_49080).
  Links beta-Citronellol and (R)-(+)-Citronellal. beta-Citronellol + NAD+ <=> (R)-(+)-Citronellal + NADH + H+ (R10125, EC 1.1.1.-). Catalysed by citronellol/citronellal dehydrogenase: SBC2_70360.
  Links (-)-Citronellol and (S)-(-)-Citronellal. (-)-Citronellol + NAD+ <=> (S)-(-)-Citronellal + NADH + H+ (R10126, EC 1.1.1.-). Catalysed by citronellol/citronellal dehydrogenase: SBC2_70360.
  Methanesulfonic acid <=> Sulfite. Methanesulfonic acid + Reduced FMN + Oxygen <=> FMN + Sulfite + H2O + Formaldehyde (R10206, EC 1.14.14.34, 1.14.14.5). Catalysed by FMN reductase: SBC2_66950; alkanesulfonate monooxygenase: ssuD_1 (SBC2_66460), ssuD_2 (SBC2_66510), msuD (SBC2_67110).
  Furfural <=> 2-Furoate. Furfural + H2O + Oxygen <=> 2-Furoate + Hydrogen peroxide (R10212). Catalysed by 5-(hydroxymethyl)furfural/furfural oxidase: SBC2_51220.
  2-Furoate <=> 2-Furoyl-CoA. ATP + 2-Furoate + CoA <=> AMP + Diphosphate + 2-Furoyl-CoA (R02986, EC 6.2.1.31). Catalysed by 2-furoate---CoA ligase: fcbA2 (SBC2_58980).
  2-Furoyl-CoA <=> S-(5-Hydroxy-2-furoyl)-CoA. 2-Furoyl-CoA + Acceptor + H2O <=> S-(5-Hydroxy-2-furoyl)-CoA + Reduced acceptor (R02987, EC 1.3.99.8). Catalysed by 2-furoyl-CoA dehydrogenase large subunit: SBC2_58950; 2-furoyl-CoA dehydrogenase FAD binding subunit: cdhB_2 (SBC2_58960); 2-furoyl-CoA dehydrogenase 2Fe-2S iron sulfur subunit: cdhC (SBC2_58970).
  2-Oxoglutaryl-CoA <=> 2-Oxoglutarate. 2-Oxoglutaryl-CoA + H2O <=> 2-Oxoglutarate + CoA (R10210). Catalysed by 2-oxoglutaroyl-CoA hydrolase: caiD_3 (SBC2_58990).
  D-Glucosaminate-6-phosphate <=> 2-Dehydro-3-deoxy-6-phospho-D-gluconate. D-Glucosaminate-6-phosphate <=> 2-Dehydro-3-deoxy-6-phospho-D-gluconate + Ammonia (R10408, EC 4.3.1.29). Catalysed by D-glucosaminate-6-phosphate ammonia-lyase: dgaE (SBC2_66810).
  L-Rhamnose <=> L-Rhamnono-1,4-lactone. L-Rhamnose + NADP+ <=> L-Rhamnono-1,4-lactone + NADPH + H+ (R10788, EC 1.1.1.377, 1.1.1.378). Catalysed by L-rhamnose 1-dehydrogenase: SBC2_60260.
  5-Hydroxymethyl-2-furaldehyde <=> 2,5-Furandicarboxylate. 5-Hydroxymethyl-2-furaldehyde + 3 Oxygen + 2 H2O <=> 2,5-Furandicarboxylate + 3 Hydrogen peroxide (R10858, EC 1.1.3.47). Catalysed by 5-(hydroxymethyl)furfural/furfural oxidase: SBC2_51220.
  2,5-Furandicarboxylate <=> 2-Furoate. 2,5-Furandicarboxylate <=> 2-Furoate + CO2 (R10213). Catalysed by 2,5-furandicarboxylate decarboxylase 1: ubiD_2 (SBC2_58930); 2,5-furandicarboxylate decarboxylase 2: ubiX_3 (SBC2_58940).
  L-Rhamnose <=> L-Rhamnono-1,4-lactone. L-Rhamnose + NAD+ <=> L-Rhamnono-1,4-lactone + NADH + H+ (R10995, EC 1.1.1.378). Catalysed by L-rhamnose 1-dehydrogenase: SBC2_60260.
  2,4-Dimethylphenol <=> 4-Hydroxy-3-methylbenzaldehyde. 2,4-Dimethylphenol + 4 Oxidized azurin + H2O <=> 4-Hydroxy-3-methylbenzaldehyde + 4 Reduced azurin + 4 H+ (R11194, EC 1.17.9.1). Catalysed by 4-cresol dehydrogenase (hydroxylating) flavoprotein subunit: pchF.
  Oxamate <=> Ammonia + Oxalate. Oxamate + H2O <=> Oxalate + Ammonia (R11617, EC 3.5.1.126). Catalysed by oxamate amidohydrolase: ywrD_2 (SBC2_57290).
  2-Aminoethylphosphonate <=> Phosphonoacetaldehyde. 2-Aminoethylphosphonate + Oxygen + H2O <=> Phosphonoacetaldehyde + Ammonia + Hydrogen peroxide (R13389, EC 1.5.3.27). Catalysed by 2-(methylaminoethyl)phosphonate oxidase: mnmC_4 (SBC2_67640).
  3,24-Dioxocholest-4-en-26-oyl-CoA <=> 3-Oxochol-4-en-24-oyl-CoA. 3,24-Dioxocholest-4-en-26-oyl-CoA + CoA <=> 3-Oxochol-4-en-24-oyl-CoA + Propanoyl-CoA (R13467, EC 2.3.1.16). Catalysed by acetyl-CoA acyltransferase: fadA_2, pcaF_2, fadA_3, fadA_1.
  3,22-Dioxochol-4-en-24-oyl-CoA <=> 3-Oxopregnene-20-carboxyl-CoA. 3,22-Dioxochol-4-en-24-oyl-CoA + CoA <=> 3-Oxopregnene-20-carboxyl-CoA + Acetyl-CoA (R13471, EC 2.3.1.16). Catalysed by acetyl-CoA acyltransferase: fadA_2, pcaF_2, fadA_3, fadA_1.
  (2E)-3-[(3aS,4S,5R,7aS)-5-Hydroxy-7a-methyl-1-oxooctahydro-1H-inden-4-yl]prop-2-enoyl-CoA <=> 3-[(3aS,4S,5R,7aS)-5-Hydroxy-7a-methyl-1-oxooctahydro-1H-inden-4-yl]-3-hydroxypropanoyl-CoA. (2E)-3-[(3aS,4S,5R,7aS)-5-Hydroxy-7a-methyl-1-oxooctahydro-1H-inden-4-yl]prop-2-enoyl-CoA + H2O <=> 3-[(3aS,4S,5R,7aS)-5-Hydroxy-7a-methyl-1-oxooctahydro-1H-inden-4-yl]-3-hydroxypropanoyl-CoA (R13477, EC 4.2.1.-). Catalysed by enoyl-CoA hydratase: SBC2_48940.
  3-[(3aS,4S,5R,7aS)-5-Hydroxy-7a-methyl-1-oxooctahydro-1H-inden-4-yl]-3-oxopropanoyl-CoA <=> (3aS,4S,5R,7aS)-5-Hydroxy-7a-methyl-1-oxooctahydro-1H-indene-4-carboxyl-CoA + Acetyl-CoA. 3-[(3aS,4S,5R,7aS)-5-Hydroxy-7a-methyl-1-oxooctahydro-1H-inden-4-yl]-3-oxopropanoyl-CoA + CoA <=> (3aS,4S,5R,7aS)-5-Hydroxy-7a-methyl-1-oxooctahydro-1H-indene-4-carboxyl-CoA + Acetyl-CoA (R13479, EC 2.3.1.16). Catalysed by acetyl-CoA acyltransferase: fadA_2, pcaF_2, fadA_3, fadA_1.
  (3aS,4S,5R,7aS)-5-Hydroxy-7a-methyl-1-oxooctahydro-1H-indene-4-carboxyl-CoA <=> (7aS)-7a-Methyl-1,5-dioxo-2,3,5,6,7,7a-hexahydro-1H-indene-4-carboxyl-CoA (R13480). Catalysed by hydroxylacyl dehydrogenase: bacC_2; acyl-CoA dehydrogenase: SBC2_48850.
  (3R)-2-(2-carboxyethyl)-3-methyl-6-oxocyclohex-1-ene-1-carboxyl-CoA <=> 9-Carboxy-6-methyl-3,7-dioxononanoyl-CoA. (3R)-2-(2-carboxyethyl)-3-methyl-6-oxocyclohex-1-ene-1-carboxyl-CoA + H2O <=> 9-Carboxy-6-methyl-3,7-dioxononanoyl-CoA (R13482, EC 4.1.-.-). Catalysed by COCHEA-CoA hydrolase alpha subunit: SBC2_48820; COCHEA-CoA hydrolase beta subunit: SBC2_48830.
  9-Carboxy-6-methyl-3,7-dioxononanoyl-CoA <=> 7-Carboxy-4-methyl-5-oxoheptanoyl-CoA. 9-Carboxy-6-methyl-3,7-dioxononanoyl-CoA + CoA <=> 7-Carboxy-4-methyl-5-oxoheptanoyl-CoA + Acetyl-CoA (R13483, EC 2.3.1.16). Catalysed by acetyl-CoA acyltransferase: fadA_2, pcaF_2, fadA_3, fadA_1.
  4-Nitrobenzoate <=> 4-Hydroxylaminobenzoate. 4-Nitrobenzoate + 2 NADPH + 2 H+ <=> 4-Hydroxylaminobenzoate + 2 NADP+ + H2O (R13557, EC 1.7.1.-). Catalysed by 4-nitrobenzoate reductase: nbzA (SBC2_57870).
  Triuret <=> 1-Carboxybiuret. Triuret + H2O <=> 1-Carboxybiuret + Ammonia (R13636, EC 3.5.2.-). Catalysed by triuret hydrolase: rutB_1.

[Other genes on the map]
  yfdE_2 (SBC2_41130): Acetyl-CoA:oxalate CoA-transferase [K01796; EC 5.1.99.4]
  fucU (SBC2_41060): L-fucose mutarotase [K02431; EC 5.1.3.29]
  fdx_2 (SBC2_13310): 2Fe-2S ferredoxin [K04755]
  sfnG_1 (SBC2_37830): FMNH(2)-dependent dimethylsulfone monooxygenase [K17228; EC 1.14.14.35]
  kce_6 (SBC2_60940): 3-keto-5-aminohexanoate cleavage enzyme [K27848; EC 2.3.1.318]
  SBC2_48910: 5OH-HIP-CoA dehydrogenase [K28221; EC 1.3.99.-]
  SBC2_48900: 3-hydroxyl acyl-CoA dehydrogenase [K28225; EC 1.1.-.-]
  echA8_2 (SBC2_48860): HIEC-CoA hydrolase [K28227; EC 4.1.-.-]
  SBC2_48870: acyl-CoA dehydrogenase [K28230; EC 1.3.99.-]
  SBC2_48840: enoyl-CoA hydratase [K28232; EC 4.2.1.-]

Name of this pathway: Microbial metabolism in diverse environments - Caballeronia sp. SBC2
KEGG pathway caba01120

[Modules complete in this genome]
  Pentose phosphate pathway (Pentose phosphate cycle) (M00004)
  Pentose phosphate pathway, oxidative phase, glucose-6P => ribulose-5P (M00006)
  Pentose phosphate pathway, non-oxidative phase, fructose-6P => ribose-5P (M00007)
  Entner-Doudoroff pathway, glucose-6P => glyceraldehyde-3P + pyruvate (M00008)
  Assimilatory sulfate reduction, sulfate => H2S (M00176)
  Dissimilatory nitrate reduction, nitrate => ammonia (M00530)
  Benzoate degradation, benzoate => catechol / methylbenzoate => methylcatechol (M00551)
  Nicotinate degradation, nicotinate => fumarate (M00622)
  Catechol ortho-cleavage, catechol => 3-oxoadipate (M00568)
  Phosphate acetyltransferase-acetate kinase pathway, acetyl-CoA => acetate (M00579)
  CAM (Crassulacean acid metabolism), dark (M00168)
  Ectoine degradation, ectoine => aspartate (M00919)
  Methylcitrate cycle (M00982)
